RBA model of TFA model of The Consensus Genome-Scale Metabolic Model of Yeast (SchubertP/DeleteriousGenes): Glycerolipid metabolism (part 3 of 6)
Organism: Saccharomyces cerevisiae S288C
549 reactions and 29 genes.

168. PC (1-18:0, 2-16:1) diacylglycerol (1-16:1, 2-16:1) acyltransferase, ER membrane, EC 2.3.1.158
   diglyceride (1-16:1, 2-16:1) [endoplasmic reticulum membrane] + phosphatidylcholine (1-18:0, 2-16:1) [endoplasmic reticulum membrane] + rev efficiency r_2958_enzyme [cytoplasm] <=> triglyceride (1-16:1, 2-16:1, 3-16:1) [endoplasmic reticulum membrane] + 1-acylglycerophosphocholine (18:0) [endoplasmic reticulum membrane] + fwd efficiency r_2958_enzyme [cytoplasm]
   Genes: LRO1 [YNR008W]
   Evidence: PMID 22345606

169. PC (1-18:0, 2-18:1) diacylglycerol (1-16:1, 2-16:1) acyltransferase, ER membrane, EC 2.3.1.158
   diglyceride (1-16:1, 2-16:1) [endoplasmic reticulum membrane] + phosphatidylcholine (1-18:0, 2-18:1) [endoplasmic reticulum membrane] + rev efficiency r_2962_enzyme [cytoplasm] <=> triglyceride (1-16:1, 2-16:1, 3-18:1) [endoplasmic reticulum membrane] + 1-acylglycerophosphocholine (18:0) [endoplasmic reticulum membrane] + fwd efficiency r_2962_enzyme [cytoplasm]
   Genes: LRO1 [YNR008W]
   Evidence: PMID 22345606

170. PC (1-18:0, 2-16:1) diacylglycerol (1-18:0, 2-16:1) acyltransferase, ER membrane, EC 2.3.1.158
   diglyceride (1-18:0, 2-16:1) [endoplasmic reticulum membrane] + phosphatidylcholine (1-18:0, 2-16:1) [endoplasmic reticulum membrane] + rev efficiency r_2966_enzyme [cytoplasm] <=> triglyceride (1-18:0, 2-16:1, 3-16:1) [endoplasmic reticulum membrane] + 1-acylglycerophosphocholine (18:0) [endoplasmic reticulum membrane] + fwd efficiency r_2966_enzyme [cytoplasm]
   Genes: LRO1 [YNR008W]
   Evidence: PMID 22345606

171. PC (1-18:0, 2-18:1) diacylglycerol (1-18:0, 2-16:1) acyltransferase, ER membrane, EC 2.3.1.158
   diglyceride (1-18:0, 2-16:1) [endoplasmic reticulum membrane] + phosphatidylcholine (1-18:0, 2-18:1) [endoplasmic reticulum membrane] + rev efficiency r_2970_enzyme [cytoplasm] <=> triglyceride (1-18:0, 2-16:1, 3-18:1) [endoplasmic reticulum membrane] + 1-acylglycerophosphocholine (18:0) [endoplasmic reticulum membrane] + fwd efficiency r_2970_enzyme [cytoplasm]
   Genes: LRO1 [YNR008W]
   Evidence: PMID 22345606

172. PC (1-18:0, 2-16:1) diacylglycerol (1-18:1, 2-16:1) acyltransferase, ER membrane, EC 2.3.1.158
   diglyceride (1-18:1, 2-16:1) [endoplasmic reticulum membrane] + phosphatidylcholine (1-18:0, 2-16:1) [endoplasmic reticulum membrane] + rev efficiency r_2974_enzyme [cytoplasm] <=> triglyceride (1-18:1, 2-16:1, 3-16:1) [endoplasmic reticulum membrane] + 1-acylglycerophosphocholine (18:0) [endoplasmic reticulum membrane] + fwd efficiency r_2974_enzyme [cytoplasm]
   Genes: LRO1 [YNR008W]
   Evidence: PMID 22345606

173. PC (1-18:0, 2-18:1) diacylglycerol (1-18:1, 2-16:1) acyltransferase, ER membrane, EC 2.3.1.158
   diglyceride (1-18:1, 2-16:1) [endoplasmic reticulum membrane] + phosphatidylcholine (1-18:0, 2-18:1) [endoplasmic reticulum membrane] + rev efficiency r_2978_enzyme [cytoplasm] <=> triglyceride (1-18:1, 2-16:1, 3-18:1) [endoplasmic reticulum membrane] + 1-acylglycerophosphocholine (18:0) [endoplasmic reticulum membrane] + fwd efficiency r_2978_enzyme [cytoplasm]
   Genes: LRO1 [YNR008W]
   Evidence: PMID 22345606

174. PC (1-18:0, 2-16:1) diacylglycerol (1-16:0, 2-18:1) acyltransferase, ER membrane, EC 2.3.1.158
   diglyceride (1-16:0, 2-18:1) [endoplasmic reticulum membrane] + phosphatidylcholine (1-18:0, 2-16:1) [endoplasmic reticulum membrane] + rev efficiency r_2982_enzyme [cytoplasm] <=> triglyceride (1-16:0, 2-18:1, 3-16:1) [endoplasmic reticulum membrane] + 1-acylglycerophosphocholine (18:0) [endoplasmic reticulum membrane] + fwd efficiency r_2982_enzyme [cytoplasm]
   Genes: LRO1 [YNR008W]
   Evidence: PMID 22345606

175. PC (1-18:0, 2-18:1) diacylglycerol (1-16:0, 2-18:1) acyltransferase, ER membrane, EC 2.3.1.158
   diglyceride (1-16:0, 2-18:1) [endoplasmic reticulum membrane] + phosphatidylcholine (1-18:0, 2-18:1) [endoplasmic reticulum membrane] + rev efficiency r_2986_enzyme [cytoplasm] <=> triglyceride (1-16:0, 2-18:1, 3-18:1) [endoplasmic reticulum membrane] + 1-acylglycerophosphocholine (18:0) [endoplasmic reticulum membrane] + fwd efficiency r_2986_enzyme [cytoplasm]
   Genes: LRO1 [YNR008W]
   Evidence: PMID 22345606

176. PC (1-18:0, 2-16:1) diacylglycerol (1-16:1, 2-18:1) acyltransferase, ER membrane, EC 2.3.1.158
   diglyceride (1-16:1, 2-18:1) [endoplasmic reticulum membrane] + phosphatidylcholine (1-18:0, 2-16:1) [endoplasmic reticulum membrane] + rev efficiency r_2990_enzyme [cytoplasm] <=> triglyceride (1-16:1, 2-18:1, 3-16:1) [endoplasmic reticulum membrane] + 1-acylglycerophosphocholine (18:0) [endoplasmic reticulum membrane] + fwd efficiency r_2990_enzyme [cytoplasm]
   Genes: LRO1 [YNR008W]
   Evidence: PMID 22345606

177. PC (1-18:0, 2-18:1) diacylglycerol (1-16:1, 2-18:1) acyltransferase, ER membrane, EC 2.3.1.158
   diglyceride (1-16:1, 2-18:1) [endoplasmic reticulum membrane] + phosphatidylcholine (1-18:0, 2-18:1) [endoplasmic reticulum membrane] + rev efficiency r_2994_enzyme [cytoplasm] <=> triglyceride (1-16:1, 2-18:1, 3-18:1) [endoplasmic reticulum membrane] + 1-acylglycerophosphocholine (18:0) [endoplasmic reticulum membrane] + fwd efficiency r_2994_enzyme [cytoplasm]
   Genes: LRO1 [YNR008W]
   Evidence: PMID 22345606

178. PC (1-18:0, 2-16:1) diacylglycerol (1-18:0, 2-18:1) acyltransferase, ER membrane, EC 2.3.1.158
   diglyceride (1-18:0, 2-18:1) [endoplasmic reticulum membrane] + phosphatidylcholine (1-18:0, 2-16:1) [endoplasmic reticulum membrane] + rev efficiency r_2998_enzyme [cytoplasm] <=> triglyceride (1-18:0, 2-18:1, 3-16:1) [endoplasmic reticulum membrane] + 1-acylglycerophosphocholine (18:0) [endoplasmic reticulum membrane] + fwd efficiency r_2998_enzyme [cytoplasm]
   Genes: LRO1 [YNR008W]
   Evidence: PMID 22345606

179. PC (1-18:0, 2-18:1) diacylglycerol (1-18:0, 2-18:1) acyltransferase, ER membrane, EC 2.3.1.158
   diglyceride (1-18:0, 2-18:1) [endoplasmic reticulum membrane] + phosphatidylcholine (1-18:0, 2-18:1) [endoplasmic reticulum membrane] + rev efficiency r_3002_enzyme [cytoplasm] <=> triglyceride (1-18:0, 2-18:1, 3-18:1) [endoplasmic reticulum membrane] + 1-acylglycerophosphocholine (18:0) [endoplasmic reticulum membrane] + fwd efficiency r_3002_enzyme [cytoplasm]
   Genes: LRO1 [YNR008W]
   Evidence: PMID 22345606

180. PC (1-18:0, 2-18:1) diacylglycerol (1-18:1, 2-18:1) acyltransferase, ER membrane, EC 2.3.1.158
   diglyceride (1-18:1, 2-18:1) [endoplasmic reticulum membrane] + phosphatidylcholine (1-18:0, 2-18:1) [endoplasmic reticulum membrane] + rev efficiency r_3010_enzyme [cytoplasm] <=> triglyceride (1-18:1, 2-18:1, 3-18:1) [endoplasmic reticulum membrane] + 1-acylglycerophosphocholine (18:0) [endoplasmic reticulum membrane] + fwd efficiency r_3010_enzyme [cytoplasm]
   Genes: LRO1 [YNR008W]
   Evidence: PMID 22345606

181. PC (1-18:1, 2-18:1) diacylglycerol (1-18:1, 2-18:1) acyltransferase, ER membrane, EC 2.3.1.158
   diglyceride (1-18:1, 2-18:1) [endoplasmic reticulum membrane] + phosphatidylcholine (1-18:1, 2-18:1) [endoplasmic reticulum membrane] + rev efficiency r_3011_enzyme [cytoplasm] <=> triglyceride (1-18:1, 2-18:1, 3-18:1) [endoplasmic reticulum membrane] + 1-acylglycerophosphocholine (18:1) [endoplasmic reticulum membrane] + fwd efficiency r_3011_enzyme [cytoplasm]
   Genes: LRO1 [YNR008W]
   Evidence: PMID 22345606

182. PC (1-18:1, 2-16:1) diacylglycerol (1-16:0, 2-16:1) acyltransferase, ER membrane, EC 2.3.1.158
   diglyceride (1-16:0, 2-16:1) [endoplasmic reticulum membrane] + phosphatidylcholine (1-18:1, 2-16:1) [endoplasmic reticulum membrane] + rev efficiency r_2951_enzyme [cytoplasm] <=> triglyceride (1-16:0, 2-16:1, 3-16:1) [endoplasmic reticulum membrane] + 1-acylglycerophosphocholine (18:1) [endoplasmic reticulum membrane] + fwd efficiency r_2951_enzyme [cytoplasm]
   Genes: LRO1 [YNR008W]
   Evidence: PMID 22345606

183. PC (1-18:1, 2-18:1) diacylglycerol (1-16:0, 2-16:1) acyltransferase, ER membrane, EC 2.3.1.158
   diglyceride (1-16:0, 2-16:1) [endoplasmic reticulum membrane] + phosphatidylcholine (1-18:1, 2-18:1) [endoplasmic reticulum membrane] + rev efficiency r_2955_enzyme [cytoplasm] <=> triglyceride (1-16:0, 2-16:1, 3-18:1) [endoplasmic reticulum membrane] + 1-acylglycerophosphocholine (18:1) [endoplasmic reticulum membrane] + fwd efficiency r_2955_enzyme [cytoplasm]
   Genes: LRO1 [YNR008W]
   Evidence: PMID 22345606

184. PC (1-18:1, 2-16:1) diacylglycerol (1-16:1, 2-16:1) acyltransferase, ER membrane, EC 2.3.1.158
   diglyceride (1-16:1, 2-16:1) [endoplasmic reticulum membrane] + phosphatidylcholine (1-18:1, 2-16:1) [endoplasmic reticulum membrane] + rev efficiency r_2959_enzyme [cytoplasm] <=> triglyceride (1-16:1, 2-16:1, 3-16:1) [endoplasmic reticulum membrane] + 1-acylglycerophosphocholine (18:1) [endoplasmic reticulum membrane] + fwd efficiency r_2959_enzyme [cytoplasm]
   Genes: LRO1 [YNR008W]
   Evidence: PMID 22345606

185. PC (1-18:1, 2-18:1) diacylglycerol (1-16:1, 2-16:1) acyltransferase, ER membrane, EC 2.3.1.158
   diglyceride (1-16:1, 2-16:1) [endoplasmic reticulum membrane] + phosphatidylcholine (1-18:1, 2-18:1) [endoplasmic reticulum membrane] + rev efficiency r_2963_enzyme [cytoplasm] <=> triglyceride (1-16:1, 2-16:1, 3-18:1) [endoplasmic reticulum membrane] + 1-acylglycerophosphocholine (18:1) [endoplasmic reticulum membrane] + fwd efficiency r_2963_enzyme [cytoplasm]
   Genes: LRO1 [YNR008W]
   Evidence: PMID 22345606

186. PC (1-18:1, 2-16:1) diacylglycerol (1-18:0, 2-16:1) acyltransferase, ER membrane, EC 2.3.1.158
   diglyceride (1-18:0, 2-16:1) [endoplasmic reticulum membrane] + phosphatidylcholine (1-18:1, 2-16:1) [endoplasmic reticulum membrane] + rev efficiency r_2967_enzyme [cytoplasm] <=> triglyceride (1-18:0, 2-16:1, 3-16:1) [endoplasmic reticulum membrane] + 1-acylglycerophosphocholine (18:1) [endoplasmic reticulum membrane] + fwd efficiency r_2967_enzyme [cytoplasm]
   Genes: LRO1 [YNR008W]
   Evidence: PMID 22345606

187. PC (1-18:1, 2-18:1) diacylglycerol (1-18:0, 2-16:1) acyltransferase, ER membrane, EC 2.3.1.158
   diglyceride (1-18:0, 2-16:1) [endoplasmic reticulum membrane] + phosphatidylcholine (1-18:1, 2-18:1) [endoplasmic reticulum membrane] + rev efficiency r_2971_enzyme [cytoplasm] <=> triglyceride (1-18:0, 2-16:1, 3-18:1) [endoplasmic reticulum membrane] + 1-acylglycerophosphocholine (18:1) [endoplasmic reticulum membrane] + fwd efficiency r_2971_enzyme [cytoplasm]
   Genes: LRO1 [YNR008W]
   Evidence: PMID 22345606

188. PC (1-18:1, 2-16:1) diacylglycerol (1-18:1, 2-16:1) acyltransferase, ER membrane, EC 2.3.1.158
   diglyceride (1-18:1, 2-16:1) [endoplasmic reticulum membrane] + phosphatidylcholine (1-18:1, 2-16:1) [endoplasmic reticulum membrane] + rev efficiency r_2975_enzyme [cytoplasm] <=> triglyceride (1-18:1, 2-16:1, 3-16:1) [endoplasmic reticulum membrane] + 1-acylglycerophosphocholine (18:1) [endoplasmic reticulum membrane] + fwd efficiency r_2975_enzyme [cytoplasm]
   Genes: LRO1 [YNR008W]
   Evidence: PMID 22345606

189. PC (1-18:1, 2-18:1) diacylglycerol (1-18:1, 2-16:1) acyltransferase, ER membrane, EC 2.3.1.158
   diglyceride (1-18:1, 2-16:1) [endoplasmic reticulum membrane] + phosphatidylcholine (1-18:1, 2-18:1) [endoplasmic reticulum membrane] + rev efficiency r_2979_enzyme [cytoplasm] <=> triglyceride (1-18:1, 2-16:1, 3-18:1) [endoplasmic reticulum membrane] + 1-acylglycerophosphocholine (18:1) [endoplasmic reticulum membrane] + fwd efficiency r_2979_enzyme [cytoplasm]
   Genes: LRO1 [YNR008W]
   Evidence: PMID 22345606

190. PC (1-18:1, 2-16:1) diacylglycerol (1-16:0, 2-18:1) acyltransferase, ER membrane, EC 2.3.1.158
   diglyceride (1-16:0, 2-18:1) [endoplasmic reticulum membrane] + phosphatidylcholine (1-18:1, 2-16:1) [endoplasmic reticulum membrane] + rev efficiency r_2983_enzyme [cytoplasm] <=> triglyceride (1-16:0, 2-18:1, 3-16:1) [endoplasmic reticulum membrane] + 1-acylglycerophosphocholine (18:1) [endoplasmic reticulum membrane] + fwd efficiency r_2983_enzyme [cytoplasm]
   Genes: LRO1 [YNR008W]
   Evidence: PMID 22345606

191. PC (1-18:1, 2-18:1) diacylglycerol (1-16:0, 2-18:1) acyltransferase, ER membrane, EC 2.3.1.158
   diglyceride (1-16:0, 2-18:1) [endoplasmic reticulum membrane] + phosphatidylcholine (1-18:1, 2-18:1) [endoplasmic reticulum membrane] + rev efficiency r_2987_enzyme [cytoplasm] <=> triglyceride (1-16:0, 2-18:1, 3-18:1) [endoplasmic reticulum membrane] + 1-acylglycerophosphocholine (18:1) [endoplasmic reticulum membrane] + fwd efficiency r_2987_enzyme [cytoplasm]
   Genes: LRO1 [YNR008W]
   Evidence: PMID 22345606

192. PC (1-18:1, 2-16:1) diacylglycerol (1-16:1, 2-18:1) acyltransferase, ER membrane, EC 2.3.1.158
   diglyceride (1-16:1, 2-18:1) [endoplasmic reticulum membrane] + phosphatidylcholine (1-18:1, 2-16:1) [endoplasmic reticulum membrane] + rev efficiency r_2991_enzyme [cytoplasm] <=> triglyceride (1-16:1, 2-18:1, 3-16:1) [endoplasmic reticulum membrane] + 1-acylglycerophosphocholine (18:1) [endoplasmic reticulum membrane] + fwd efficiency r_2991_enzyme [cytoplasm]
   Genes: LRO1 [YNR008W]
   Evidence: PMID 22345606

193. PC (1-18:1, 2-18:1) diacylglycerol (1-16:1, 2-18:1) acyltransferase, ER membrane, EC 2.3.1.158
   diglyceride (1-16:1, 2-18:1) [endoplasmic reticulum membrane] + phosphatidylcholine (1-18:1, 2-18:1) [endoplasmic reticulum membrane] + rev efficiency r_2995_enzyme [cytoplasm] <=> triglyceride (1-16:1, 2-18:1, 3-18:1) [endoplasmic reticulum membrane] + 1-acylglycerophosphocholine (18:1) [endoplasmic reticulum membrane] + fwd efficiency r_2995_enzyme [cytoplasm]
   Genes: LRO1 [YNR008W]
   Evidence: PMID 22345606

194. PC (1-18:1, 2-16:1) diacylglycerol (1-18:0, 2-18:1) acyltransferase, ER membrane, EC 2.3.1.158
   diglyceride (1-18:0, 2-18:1) [endoplasmic reticulum membrane] + phosphatidylcholine (1-18:1, 2-16:1) [endoplasmic reticulum membrane] + rev efficiency r_2999_enzyme [cytoplasm] <=> triglyceride (1-18:0, 2-18:1, 3-16:1) [endoplasmic reticulum membrane] + 1-acylglycerophosphocholine (18:1) [endoplasmic reticulum membrane] + fwd efficiency r_2999_enzyme [cytoplasm]
   Genes: LRO1 [YNR008W]
   Evidence: PMID 22345606

195. PC (1-18:1, 2-18:1) diacylglycerol (1-18:0, 2-18:1) acyltransferase, ER membrane, EC 2.3.1.158
   diglyceride (1-18:0, 2-18:1) [endoplasmic reticulum membrane] + phosphatidylcholine (1-18:1, 2-18:1) [endoplasmic reticulum membrane] + rev efficiency r_3003_enzyme [cytoplasm] <=> triglyceride (1-18:0, 2-18:1, 3-18:1) [endoplasmic reticulum membrane] + 1-acylglycerophosphocholine (18:1) [endoplasmic reticulum membrane] + fwd efficiency r_3003_enzyme [cytoplasm]
   Genes: LRO1 [YNR008W]
   Evidence: PMID 22345606

196. PC (1-18:1, 2-16:1) diacylglycerol (1-18:1, 2-18:1) acyltransferase, ER membrane, EC 2.3.1.158
   diglyceride (1-18:1, 2-18:1) [endoplasmic reticulum membrane] + phosphatidylcholine (1-18:1, 2-16:1) [endoplasmic reticulum membrane] + rev efficiency r_3007_enzyme [cytoplasm] <=> triglyceride (1-18:1, 2-18:1, 3-16:1) [endoplasmic reticulum membrane] + 1-acylglycerophosphocholine (18:1) [endoplasmic reticulum membrane] + fwd efficiency r_3007_enzyme [cytoplasm]
   Genes: LRO1 [YNR008W]
   Evidence: PMID 22345606

197. diacylglycerol acyltransferase (1-16:0, 2-16:1, 3-16:0), ER membrane (iso1), EC 2.3.1.20, 2.3.1.22, 2.3.1.26
   palmitoyl-CoA [endoplasmic reticulum membrane] + diglyceride (1-16:0, 2-16:1) [endoplasmic reticulum membrane] => CoA [endoplasmic reticulum membrane] + triglyceride (1-16:0, 2-16:1, 3-16:0) [endoplasmic reticulum membrane] + fwd efficiency r_2368_iso1_enzyme [cytoplasm]
   Genes: ARE1 [YCR048W]
   Evidence: PMID 22345606

198. diacylglycerol acyltransferase (1-16:0, 2-16:1, 3-16:0), ER membrane (iso2), EC 2.3.1.20, 2.3.1.22, 2.3.1.26
   palmitoyl-CoA [endoplasmic reticulum membrane] + diglyceride (1-16:0, 2-16:1) [endoplasmic reticulum membrane] => CoA [endoplasmic reticulum membrane] + triglyceride (1-16:0, 2-16:1, 3-16:0) [endoplasmic reticulum membrane] + fwd efficiency r_2368_iso2_enzyme [cytoplasm]
   Genes: ARE2 [YNR019W]
   Evidence: PMID 22345606

199. diacylglycerol acyltransferase (1-16:0, 2-16:1, 3-16:0), ER membrane (iso3), EC 2.3.1.20, 2.3.1.22, 2.3.1.26
   palmitoyl-CoA [endoplasmic reticulum membrane] + diglyceride (1-16:0, 2-16:1) [endoplasmic reticulum membrane] => CoA [endoplasmic reticulum membrane] + triglyceride (1-16:0, 2-16:1, 3-16:0) [endoplasmic reticulum membrane] + fwd efficiency r_2368_iso3_enzyme [cytoplasm]
   Genes: DGA1 [YOR245C]
   Evidence: PMID 22345606

200. diacylglycerol acyltransferase (1-16:0, 2-16:1, 3-16:1), ER membrane (iso1), EC 2.3.1.20, 2.3.1.22, 2.3.1.26
   palmitoleoyl-CoA(4-) [endoplasmic reticulum membrane] + diglyceride (1-16:0, 2-16:1) [endoplasmic reticulum membrane] => CoA [endoplasmic reticulum membrane] + triglyceride (1-16:0, 2-16:1, 3-16:1) [endoplasmic reticulum membrane] + fwd efficiency r_2376_iso1_enzyme [cytoplasm]
   Genes: ARE1 [YCR048W]
   Evidence: PMID 22345606

201. diacylglycerol acyltransferase (1-16:0, 2-16:1, 3-16:1), ER membrane (iso2), EC 2.3.1.20, 2.3.1.22, 2.3.1.26
   palmitoleoyl-CoA(4-) [endoplasmic reticulum membrane] + diglyceride (1-16:0, 2-16:1) [endoplasmic reticulum membrane] => CoA [endoplasmic reticulum membrane] + triglyceride (1-16:0, 2-16:1, 3-16:1) [endoplasmic reticulum membrane] + fwd efficiency r_2376_iso2_enzyme [cytoplasm]
   Genes: ARE2 [YNR019W]
   Evidence: PMID 22345606

202. diacylglycerol acyltransferase (1-16:0, 2-16:1, 3-16:1), ER membrane (iso3), EC 2.3.1.20, 2.3.1.22, 2.3.1.26
   palmitoleoyl-CoA(4-) [endoplasmic reticulum membrane] + diglyceride (1-16:0, 2-16:1) [endoplasmic reticulum membrane] => CoA [endoplasmic reticulum membrane] + triglyceride (1-16:0, 2-16:1, 3-16:1) [endoplasmic reticulum membrane] + fwd efficiency r_2376_iso3_enzyme [cytoplasm]
   Genes: DGA1 [YOR245C]
   Evidence: PMID 22345606

203. diacylglycerol acyltransferase (1-16:0, 2-16:1, 3-18:0), ER membrane (iso1), EC 2.3.1.20, 2.3.1.22, 2.3.1.26
   stearoyl-CoA [endoplasmic reticulum membrane] + diglyceride (1-16:0, 2-16:1) [endoplasmic reticulum membrane] => CoA [endoplasmic reticulum membrane] + triglyceride (1-16:0, 2-16:1, 3-18:0) [endoplasmic reticulum membrane] + fwd efficiency r_2384_iso1_enzyme [cytoplasm]
   Genes: ARE1 [YCR048W]
   Evidence: PMID 22345606

204. diacylglycerol acyltransferase (1-16:0, 2-16:1, 3-18:0), ER membrane (iso2), EC 2.3.1.20, 2.3.1.22, 2.3.1.26
   stearoyl-CoA [endoplasmic reticulum membrane] + diglyceride (1-16:0, 2-16:1) [endoplasmic reticulum membrane] => CoA [endoplasmic reticulum membrane] + triglyceride (1-16:0, 2-16:1, 3-18:0) [endoplasmic reticulum membrane] + fwd efficiency r_2384_iso2_enzyme [cytoplasm]
   Genes: ARE2 [YNR019W]
   Evidence: PMID 22345606

205. diacylglycerol acyltransferase (1-16:0, 2-16:1, 3-18:0), ER membrane (iso3), EC 2.3.1.20, 2.3.1.22, 2.3.1.26
   stearoyl-CoA [endoplasmic reticulum membrane] + diglyceride (1-16:0, 2-16:1) [endoplasmic reticulum membrane] => CoA [endoplasmic reticulum membrane] + triglyceride (1-16:0, 2-16:1, 3-18:0) [endoplasmic reticulum membrane] + fwd efficiency r_2384_iso3_enzyme [cytoplasm]
   Genes: DGA1 [YOR245C]
   Evidence: PMID 22345606

206. diacylglycerol acyltransferase (1-16:0, 2-16:1, 3-18:1), ER membrane (iso1), EC 2.3.1.20, 2.3.1.22, 2.3.1.26
   oleoyl-CoA [endoplasmic reticulum membrane] + diglyceride (1-16:0, 2-16:1) [endoplasmic reticulum membrane] => CoA [endoplasmic reticulum membrane] + triglyceride (1-16:0, 2-16:1, 3-18:1) [endoplasmic reticulum membrane] + fwd efficiency r_2392_iso1_enzyme [cytoplasm]
   Genes: ARE1 [YCR048W]
   Evidence: PMID 22345606

207. diacylglycerol acyltransferase (1-16:0, 2-16:1, 3-18:1), ER membrane (iso2), EC 2.3.1.20, 2.3.1.22, 2.3.1.26
   oleoyl-CoA [endoplasmic reticulum membrane] + diglyceride (1-16:0, 2-16:1) [endoplasmic reticulum membrane] => CoA [endoplasmic reticulum membrane] + triglyceride (1-16:0, 2-16:1, 3-18:1) [endoplasmic reticulum membrane] + fwd efficiency r_2392_iso2_enzyme [cytoplasm]
   Genes: ARE2 [YNR019W]
   Evidence: PMID 22345606

208. diacylglycerol acyltransferase (1-16:0, 2-16:1, 3-18:1), ER membrane (iso3), EC 2.3.1.20, 2.3.1.22, 2.3.1.26
   oleoyl-CoA [endoplasmic reticulum membrane] + diglyceride (1-16:0, 2-16:1) [endoplasmic reticulum membrane] => CoA [endoplasmic reticulum membrane] + triglyceride (1-16:0, 2-16:1, 3-18:1) [endoplasmic reticulum membrane] + fwd efficiency r_2392_iso3_enzyme [cytoplasm]
   Genes: DGA1 [YOR245C]
   Evidence: PMID 22345606

209. 1-acyl-sn-glycerol-3-phosphate acyltransferase (1-16:0, 2-18:1), ER membrane (iso1), EC 2.3.1.23, 2.3.1.51
   oleoyl-CoA [endoplasmic reticulum membrane] + 1-acyl-sn-glycerol 3-phosphate (16:0) [endoplasmic reticulum membrane] => CoA [endoplasmic reticulum membrane] + phosphatidate (1-16:0, 2-18:1) [endoplasmic reticulum membrane] + fwd efficiency r_2333_iso1_enzyme [cytoplasm]
   Genes: ALE1 [YOR175C]
   Evidence: PMID 22345606

210. PA phosphatase (1-16:0, 2-18:1), ER membrane, EC 3.1.3.4
   H2O [endoplasmic reticulum membrane] + phosphatidate (1-16:0, 2-18:1) [endoplasmic reticulum membrane] => 2 H+ [endoplasmic reticulum membrane] + phosphate [endoplasmic reticulum membrane] + diglyceride (1-16:0, 2-18:1) [endoplasmic reticulum membrane] + fwd efficiency r_2345_enzyme [cytoplasm]
   Genes: PAH1 [YMR165C]
   Evidence: PMID 22345606

211. diacylglycerol acyltransferase (1-16:0, 2-18:1, 3-16:0), ER membrane (iso1), EC 2.3.1.20, 2.3.1.22, 2.3.1.26
   palmitoyl-CoA [endoplasmic reticulum membrane] + diglyceride (1-16:0, 2-18:1) [endoplasmic reticulum membrane] => CoA [endoplasmic reticulum membrane] + triglyceride (1-16:0, 2-18:1, 3-16:0) [endoplasmic reticulum membrane] + fwd efficiency r_2369_iso1_enzyme [cytoplasm]
   Genes: ARE1 [YCR048W]
   Evidence: PMID 22345606

212. diacylglycerol acyltransferase (1-16:0, 2-18:1, 3-16:0), ER membrane (iso2), EC 2.3.1.20, 2.3.1.22, 2.3.1.26
   palmitoyl-CoA [endoplasmic reticulum membrane] + diglyceride (1-16:0, 2-18:1) [endoplasmic reticulum membrane] => CoA [endoplasmic reticulum membrane] + triglyceride (1-16:0, 2-18:1, 3-16:0) [endoplasmic reticulum membrane] + fwd efficiency r_2369_iso2_enzyme [cytoplasm]
   Genes: ARE2 [YNR019W]
   Evidence: PMID 22345606

213. diacylglycerol acyltransferase (1-16:0, 2-18:1, 3-16:0), ER membrane (iso3), EC 2.3.1.20, 2.3.1.22, 2.3.1.26
   palmitoyl-CoA [endoplasmic reticulum membrane] + diglyceride (1-16:0, 2-18:1) [endoplasmic reticulum membrane] => CoA [endoplasmic reticulum membrane] + triglyceride (1-16:0, 2-18:1, 3-16:0) [endoplasmic reticulum membrane] + fwd efficiency r_2369_iso3_enzyme [cytoplasm]
   Genes: DGA1 [YOR245C]
   Evidence: PMID 22345606

214. diacylglycerol acyltransferase (1-16:0, 2-18:1, 3-16:1), ER membrane (iso1), EC 2.3.1.20, 2.3.1.22, 2.3.1.26
   palmitoleoyl-CoA(4-) [endoplasmic reticulum membrane] + diglyceride (1-16:0, 2-18:1) [endoplasmic reticulum membrane] => CoA [endoplasmic reticulum membrane] + triglyceride (1-16:0, 2-18:1, 3-16:1) [endoplasmic reticulum membrane] + fwd efficiency r_2377_iso1_enzyme [cytoplasm]
   Genes: ARE1 [YCR048W]
   Evidence: PMID 22345606

215. diacylglycerol acyltransferase (1-16:0, 2-18:1, 3-16:1), ER membrane (iso2), EC 2.3.1.20, 2.3.1.22, 2.3.1.26
   palmitoleoyl-CoA(4-) [endoplasmic reticulum membrane] + diglyceride (1-16:0, 2-18:1) [endoplasmic reticulum membrane] => CoA [endoplasmic reticulum membrane] + triglyceride (1-16:0, 2-18:1, 3-16:1) [endoplasmic reticulum membrane] + fwd efficiency r_2377_iso2_enzyme [cytoplasm]
   Genes: ARE2 [YNR019W]
   Evidence: PMID 22345606

216. diacylglycerol acyltransferase (1-16:0, 2-18:1, 3-16:1), ER membrane (iso3), EC 2.3.1.20, 2.3.1.22, 2.3.1.26
   palmitoleoyl-CoA(4-) [endoplasmic reticulum membrane] + diglyceride (1-16:0, 2-18:1) [endoplasmic reticulum membrane] => CoA [endoplasmic reticulum membrane] + triglyceride (1-16:0, 2-18:1, 3-16:1) [endoplasmic reticulum membrane] + fwd efficiency r_2377_iso3_enzyme [cytoplasm]
   Genes: DGA1 [YOR245C]
   Evidence: PMID 22345606

217. diacylglycerol acyltransferase (1-16:0, 2-18:1, 3-18:0), ER membrane (iso1), EC 2.3.1.20, 2.3.1.22, 2.3.1.26
   stearoyl-CoA [endoplasmic reticulum membrane] + diglyceride (1-16:0, 2-18:1) [endoplasmic reticulum membrane] => CoA [endoplasmic reticulum membrane] + triglyceride (1-16:0, 2-18:1, 3-18:0) [endoplasmic reticulum membrane] + fwd efficiency r_2385_iso1_enzyme [cytoplasm]
   Genes: ARE1 [YCR048W]
   Evidence: PMID 22345606

218. diacylglycerol acyltransferase (1-16:0, 2-18:1, 3-18:0), ER membrane (iso2), EC 2.3.1.20, 2.3.1.22, 2.3.1.26
   stearoyl-CoA [endoplasmic reticulum membrane] + diglyceride (1-16:0, 2-18:1) [endoplasmic reticulum membrane] => CoA [endoplasmic reticulum membrane] + triglyceride (1-16:0, 2-18:1, 3-18:0) [endoplasmic reticulum membrane] + fwd efficiency r_2385_iso2_enzyme [cytoplasm]
   Genes: ARE2 [YNR019W]
   Evidence: PMID 22345606

219. diacylglycerol acyltransferase (1-16:0, 2-18:1, 3-18:0), ER membrane (iso3), EC 2.3.1.20, 2.3.1.22, 2.3.1.26
   stearoyl-CoA [endoplasmic reticulum membrane] + diglyceride (1-16:0, 2-18:1) [endoplasmic reticulum membrane] => CoA [endoplasmic reticulum membrane] + triglyceride (1-16:0, 2-18:1, 3-18:0) [endoplasmic reticulum membrane] + fwd efficiency r_2385_iso3_enzyme [cytoplasm]
   Genes: DGA1 [YOR245C]
   Evidence: PMID 22345606

220. diacylglycerol acyltransferase (1-16:0, 2-18:1, 3-18:1), ER membrane (iso1), EC 2.3.1.20, 2.3.1.22, 2.3.1.26
   oleoyl-CoA [endoplasmic reticulum membrane] + diglyceride (1-16:0, 2-18:1) [endoplasmic reticulum membrane] => CoA [endoplasmic reticulum membrane] + triglyceride (1-16:0, 2-18:1, 3-18:1) [endoplasmic reticulum membrane] + fwd efficiency r_2393_iso1_enzyme [cytoplasm]
   Genes: ARE1 [YCR048W]
   Evidence: PMID 22345606

221. diacylglycerol acyltransferase (1-16:0, 2-18:1, 3-18:1), ER membrane (iso2), EC 2.3.1.20, 2.3.1.22, 2.3.1.26
   oleoyl-CoA [endoplasmic reticulum membrane] + diglyceride (1-16:0, 2-18:1) [endoplasmic reticulum membrane] => CoA [endoplasmic reticulum membrane] + triglyceride (1-16:0, 2-18:1, 3-18:1) [endoplasmic reticulum membrane] + fwd efficiency r_2393_iso2_enzyme [cytoplasm]
   Genes: ARE2 [YNR019W]
   Evidence: PMID 22345606

222. diacylglycerol acyltransferase (1-16:0, 2-18:1, 3-18:1), ER membrane (iso3), EC 2.3.1.20, 2.3.1.22, 2.3.1.26
   oleoyl-CoA [endoplasmic reticulum membrane] + diglyceride (1-16:0, 2-18:1) [endoplasmic reticulum membrane] => CoA [endoplasmic reticulum membrane] + triglyceride (1-16:0, 2-18:1, 3-18:1) [endoplasmic reticulum membrane] + fwd efficiency r_2393_iso3_enzyme [cytoplasm]
   Genes: DGA1 [YOR245C]
   Evidence: PMID 22345606

223. 1-acyl-sn-glycerol-3-phosphate acyltransferase (1-16:0, 2-18:1), ER membrane (iso2), EC 2.3.1.23, 2.3.1.51
   oleoyl-CoA [endoplasmic reticulum membrane] + 1-acyl-sn-glycerol 3-phosphate (16:0) [endoplasmic reticulum membrane] => CoA [endoplasmic reticulum membrane] + phosphatidate (1-16:0, 2-18:1) [endoplasmic reticulum membrane] + fwd efficiency r_2333_iso2_enzyme [cytoplasm]
   Genes: LOA1 [YPR139C]
   Evidence: PMID 22345606

224. glycerol-3-phosphate acyltransferase (16:0), ER membrane (iso2), EC 2.3.1.15, 2.3.1.42
   2 H+ [endoplasmic reticulum membrane] + palmitoyl-CoA [endoplasmic reticulum membrane] + glycerol 3-phosphate [endoplasmic reticulum membrane] => CoA [endoplasmic reticulum membrane] + 1-acyl-sn-glycerol 3-phosphate (16:0) [endoplasmic reticulum membrane] + fwd efficiency r_2308_iso2_enzyme [cytoplasm]
   Genes: GPT2 [YKR067W]
   Evidence: PMID 22345606

225. glycerol-3-phosphate acyltransferase (16:1), ER membrane (iso1), EC 2.3.1.15, 2.3.1.42
   2 H+ [endoplasmic reticulum membrane] + palmitoleoyl-CoA(4-) [endoplasmic reticulum membrane] + glycerol 3-phosphate [endoplasmic reticulum membrane] => CoA [endoplasmic reticulum membrane] + 1-acyl-sn-glycerol 3-phosphate (16:1) [endoplasmic reticulum membrane] + fwd efficiency r_2309_iso1_enzyme [cytoplasm]
   Genes: SCT1 [YBL011W]
   Evidence: PMID 22345606

226. 1-acyl-sn-glycerol-3-phosphate acyltransferase (1-16:1, 2-16:1), ER membrane, EC 2.3.1.23, 2.3.1.51
   palmitoleoyl-CoA(4-) [endoplasmic reticulum membrane] + 1-acyl-sn-glycerol 3-phosphate (16:1) [endoplasmic reticulum membrane] => CoA [endoplasmic reticulum membrane] + phosphatidate (1-16:1, 2-16:1) [endoplasmic reticulum membrane] + fwd efficiency r_2334_enzyme [cytoplasm]
   Genes: ALE1 [YOR175C]
   Evidence: PMID 22345606

227. PA phosphatase (1-16:1, 2-16:1), ER membrane, EC 3.1.3.4
   H2O [endoplasmic reticulum membrane] + phosphatidate (1-16:1, 2-16:1) [endoplasmic reticulum membrane] => 2 H+ [endoplasmic reticulum membrane] + phosphate [endoplasmic reticulum membrane] + diglyceride (1-16:1, 2-16:1) [endoplasmic reticulum membrane] + fwd efficiency r_2346_enzyme [cytoplasm]
   Genes: PAH1 [YMR165C]
   Evidence: PMID 22345606

228. diacylglycerol acyltransferase (1-16:1, 2-16:1, 3-16:0), ER membrane (iso1), EC 2.3.1.20, 2.3.1.22, 2.3.1.26
   palmitoyl-CoA [endoplasmic reticulum membrane] + diglyceride (1-16:1, 2-16:1) [endoplasmic reticulum membrane] => CoA [endoplasmic reticulum membrane] + triglyceride (1-16:1, 2-16:1, 3-16:0) [endoplasmic reticulum membrane] + fwd efficiency r_2370_iso1_enzyme [cytoplasm]
   Genes: ARE1 [YCR048W]
   Evidence: PMID 22345606

229. diacylglycerol acyltransferase (1-16:1, 2-16:1, 3-16:0), ER membrane (iso2), EC 2.3.1.20, 2.3.1.22, 2.3.1.26
   palmitoyl-CoA [endoplasmic reticulum membrane] + diglyceride (1-16:1, 2-16:1) [endoplasmic reticulum membrane] => CoA [endoplasmic reticulum membrane] + triglyceride (1-16:1, 2-16:1, 3-16:0) [endoplasmic reticulum membrane] + fwd efficiency r_2370_iso2_enzyme [cytoplasm]
   Genes: ARE2 [YNR019W]
   Evidence: PMID 22345606

230. diacylglycerol acyltransferase (1-16:1, 2-16:1, 3-16:0), ER membrane (iso3), EC 2.3.1.20, 2.3.1.22, 2.3.1.26
   palmitoyl-CoA [endoplasmic reticulum membrane] + diglyceride (1-16:1, 2-16:1) [endoplasmic reticulum membrane] => CoA [endoplasmic reticulum membrane] + triglyceride (1-16:1, 2-16:1, 3-16:0) [endoplasmic reticulum membrane] + fwd efficiency r_2370_iso3_enzyme [cytoplasm]
   Genes: DGA1 [YOR245C]
   Evidence: PMID 22345606

231. diacylglycerol acyltransferase (1-16:1, 2-16:1, 3-16:1), ER membrane (iso1), EC 2.3.1.20, 2.3.1.22, 2.3.1.26
   palmitoleoyl-CoA(4-) [endoplasmic reticulum membrane] + diglyceride (1-16:1, 2-16:1) [endoplasmic reticulum membrane] => CoA [endoplasmic reticulum membrane] + triglyceride (1-16:1, 2-16:1, 3-16:1) [endoplasmic reticulum membrane] + fwd efficiency r_2378_iso1_enzyme [cytoplasm]
   Genes: ARE1 [YCR048W]
   Evidence: PMID 22345606

232. diacylglycerol acyltransferase (1-16:1, 2-16:1, 3-16:1), ER membrane (iso2), EC 2.3.1.20, 2.3.1.22, 2.3.1.26
   palmitoleoyl-CoA(4-) [endoplasmic reticulum membrane] + diglyceride (1-16:1, 2-16:1) [endoplasmic reticulum membrane] => CoA [endoplasmic reticulum membrane] + triglyceride (1-16:1, 2-16:1, 3-16:1) [endoplasmic reticulum membrane] + fwd efficiency r_2378_iso2_enzyme [cytoplasm]
   Genes: ARE2 [YNR019W]
   Evidence: PMID 22345606

233. diacylglycerol acyltransferase (1-16:1, 2-16:1, 3-16:1), ER membrane (iso3), EC 2.3.1.20, 2.3.1.22, 2.3.1.26
   palmitoleoyl-CoA(4-) [endoplasmic reticulum membrane] + diglyceride (1-16:1, 2-16:1) [endoplasmic reticulum membrane] => CoA [endoplasmic reticulum membrane] + triglyceride (1-16:1, 2-16:1, 3-16:1) [endoplasmic reticulum membrane] + fwd efficiency r_2378_iso3_enzyme [cytoplasm]
   Genes: DGA1 [YOR245C]
   Evidence: PMID 22345606

234. diacylglycerol acyltransferase (1-16:1, 2-16:1, 3-18:0), ER membrane (iso1), EC 2.3.1.20, 2.3.1.22, 2.3.1.26
   stearoyl-CoA [endoplasmic reticulum membrane] + diglyceride (1-16:1, 2-16:1) [endoplasmic reticulum membrane] => CoA [endoplasmic reticulum membrane] + triglyceride (1-16:1, 2-16:1, 3-18:0) [endoplasmic reticulum membrane] + fwd efficiency r_2386_iso1_enzyme [cytoplasm]
   Genes: ARE1 [YCR048W]
   Evidence: PMID 22345606

235. diacylglycerol acyltransferase (1-16:1, 2-16:1, 3-18:0), ER membrane (iso2), EC 2.3.1.20, 2.3.1.22, 2.3.1.26
   stearoyl-CoA [endoplasmic reticulum membrane] + diglyceride (1-16:1, 2-16:1) [endoplasmic reticulum membrane] => CoA [endoplasmic reticulum membrane] + triglyceride (1-16:1, 2-16:1, 3-18:0) [endoplasmic reticulum membrane] + fwd efficiency r_2386_iso2_enzyme [cytoplasm]
   Genes: ARE2 [YNR019W]
   Evidence: PMID 22345606

236. diacylglycerol acyltransferase (1-16:1, 2-16:1, 3-18:0), ER membrane (iso3), EC 2.3.1.20, 2.3.1.22, 2.3.1.26
   stearoyl-CoA [endoplasmic reticulum membrane] + diglyceride (1-16:1, 2-16:1) [endoplasmic reticulum membrane] => CoA [endoplasmic reticulum membrane] + triglyceride (1-16:1, 2-16:1, 3-18:0) [endoplasmic reticulum membrane] + fwd efficiency r_2386_iso3_enzyme [cytoplasm]
   Genes: DGA1 [YOR245C]
   Evidence: PMID 22345606

237. diacylglycerol acyltransferase (1-16:1, 2-16:1, 3-18:1), ER membrane (iso1), EC 2.3.1.20, 2.3.1.22, 2.3.1.26
   oleoyl-CoA [endoplasmic reticulum membrane] + diglyceride (1-16:1, 2-16:1) [endoplasmic reticulum membrane] => CoA [endoplasmic reticulum membrane] + triglyceride (1-16:1, 2-16:1, 3-18:1) [endoplasmic reticulum membrane] + fwd efficiency r_2394_iso1_enzyme [cytoplasm]
   Genes: ARE1 [YCR048W]
   Evidence: PMID 22345606

238. diacylglycerol acyltransferase (1-16:1, 2-16:1, 3-18:1), ER membrane (iso2), EC 2.3.1.20, 2.3.1.22, 2.3.1.26
   oleoyl-CoA [endoplasmic reticulum membrane] + diglyceride (1-16:1, 2-16:1) [endoplasmic reticulum membrane] => CoA [endoplasmic reticulum membrane] + triglyceride (1-16:1, 2-16:1, 3-18:1) [endoplasmic reticulum membrane] + fwd efficiency r_2394_iso2_enzyme [cytoplasm]
   Genes: ARE2 [YNR019W]
   Evidence: PMID 22345606

239. diacylglycerol acyltransferase (1-16:1, 2-16:1, 3-18:1), ER membrane (iso3), EC 2.3.1.20, 2.3.1.22, 2.3.1.26
   oleoyl-CoA [endoplasmic reticulum membrane] + diglyceride (1-16:1, 2-16:1) [endoplasmic reticulum membrane] => CoA [endoplasmic reticulum membrane] + triglyceride (1-16:1, 2-16:1, 3-18:1) [endoplasmic reticulum membrane] + fwd efficiency r_2394_iso3_enzyme [cytoplasm]
   Genes: DGA1 [YOR245C]
   Evidence: PMID 22345606

240. 1-acyl-sn-glycerol-3-phosphate acyltransferase (1-16:1, 2-18:1), ER membrane (iso1), EC 2.3.1.23, 2.3.1.51
   oleoyl-CoA [endoplasmic reticulum membrane] + 1-acyl-sn-glycerol 3-phosphate (16:1) [endoplasmic reticulum membrane] => CoA [endoplasmic reticulum membrane] + phosphatidate (1-16:1, 2-18:1) [endoplasmic reticulum membrane] + fwd efficiency r_2335_iso1_enzyme [cytoplasm]
   Genes: ALE1 [YOR175C]
   Evidence: PMID 22345606

241. PA phosphatase (1-16:1, 2-18:1), ER membrane, EC 3.1.3.4
   H2O [endoplasmic reticulum membrane] + phosphatidate (1-16:1, 2-18:1) [endoplasmic reticulum membrane] => 2 H+ [endoplasmic reticulum membrane] + phosphate [endoplasmic reticulum membrane] + diglyceride (1-16:1, 2-18:1) [endoplasmic reticulum membrane] + fwd efficiency r_2347_enzyme [cytoplasm]
   Genes: PAH1 [YMR165C]
   Evidence: PMID 22345606

242. diacylglycerol acyltransferase (1-16:1, 2-18:1, 3-16:0), ER membrane (iso1), EC 2.3.1.20, 2.3.1.22, 2.3.1.26
   palmitoyl-CoA [endoplasmic reticulum membrane] + diglyceride (1-16:1, 2-18:1) [endoplasmic reticulum membrane] => CoA [endoplasmic reticulum membrane] + triglyceride (1-16:1, 2-18:1, 3-16:0) [endoplasmic reticulum membrane] + fwd efficiency r_2371_iso1_enzyme [cytoplasm]
   Genes: ARE1 [YCR048W]
   Evidence: PMID 22345606

243. diacylglycerol acyltransferase (1-16:1, 2-18:1, 3-16:0), ER membrane (iso2), EC 2.3.1.20, 2.3.1.22, 2.3.1.26
   palmitoyl-CoA [endoplasmic reticulum membrane] + diglyceride (1-16:1, 2-18:1) [endoplasmic reticulum membrane] => CoA [endoplasmic reticulum membrane] + triglyceride (1-16:1, 2-18:1, 3-16:0) [endoplasmic reticulum membrane] + fwd efficiency r_2371_iso2_enzyme [cytoplasm]
   Genes: ARE2 [YNR019W]
   Evidence: PMID 22345606

244. diacylglycerol acyltransferase (1-16:1, 2-18:1, 3-16:0), ER membrane (iso3), EC 2.3.1.20, 2.3.1.22, 2.3.1.26
   palmitoyl-CoA [endoplasmic reticulum membrane] + diglyceride (1-16:1, 2-18:1) [endoplasmic reticulum membrane] => CoA [endoplasmic reticulum membrane] + triglyceride (1-16:1, 2-18:1, 3-16:0) [endoplasmic reticulum membrane] + fwd efficiency r_2371_iso3_enzyme [cytoplasm]
   Genes: DGA1 [YOR245C]
   Evidence: PMID 22345606

245. diacylglycerol acyltransferase (1-16:1, 2-18:1, 3-16:1), ER membrane (iso1), EC 2.3.1.20, 2.3.1.22, 2.3.1.26
   palmitoleoyl-CoA(4-) [endoplasmic reticulum membrane] + diglyceride (1-16:1, 2-18:1) [endoplasmic reticulum membrane] => CoA [endoplasmic reticulum membrane] + triglyceride (1-16:1, 2-18:1, 3-16:1) [endoplasmic reticulum membrane] + fwd efficiency r_2379_iso1_enzyme [cytoplasm]
   Genes: ARE1 [YCR048W]
   Evidence: PMID 22345606

246. diacylglycerol acyltransferase (1-16:1, 2-18:1, 3-16:1), ER membrane (iso2), EC 2.3.1.20, 2.3.1.22, 2.3.1.26
   palmitoleoyl-CoA(4-) [endoplasmic reticulum membrane] + diglyceride (1-16:1, 2-18:1) [endoplasmic reticulum membrane] => CoA [endoplasmic reticulum membrane] + triglyceride (1-16:1, 2-18:1, 3-16:1) [endoplasmic reticulum membrane] + fwd efficiency r_2379_iso2_enzyme [cytoplasm]
   Genes: ARE2 [YNR019W]
   Evidence: PMID 22345606

247. diacylglycerol acyltransferase (1-16:1, 2-18:1, 3-16:1), ER membrane (iso3), EC 2.3.1.20, 2.3.1.22, 2.3.1.26
   palmitoleoyl-CoA(4-) [endoplasmic reticulum membrane] + diglyceride (1-16:1, 2-18:1) [endoplasmic reticulum membrane] => CoA [endoplasmic reticulum membrane] + triglyceride (1-16:1, 2-18:1, 3-16:1) [endoplasmic reticulum membrane] + fwd efficiency r_2379_iso3_enzyme [cytoplasm]
   Genes: DGA1 [YOR245C]
   Evidence: PMID 22345606